# Nucleotide metabolism - Dyadobacter chenhuakuii
KEGG pathway dyc01232
Organism: Dyadobacter chenhuakuii (Prokaryotes > Bacteria > Bacteroidota > Dyadobacter)
The steps and any description are KEGG's general ones. This genome's genes are matched to them by orthology.
Class: Pathway map

## Deoxyribonucleotide biosynthesis, ADP/GDP/CDP/UDP => dATP/dGTP/dCTP/dUTP (module M00053, complete in this genome)
(1) ADP => dADP. dADP + Thioredoxin disulfide + H2O <=> Thioredoxin + ADP (R02017, EC 1.17.4.1). Catalysed by ribonucleoside-diphosphate reductase alpha chain: NFI80_19350, NFI80_21190; ribonucleoside-diphosphate reductase beta chain: NFI80_21085.
(2) dADP <=> dATP. ATP + dADP <=> ADP + dATP (R01137, EC 2.7.4.6). Catalysed by nucleoside-diphosphate kinase: NFI80_15240.
(3) New starting compound: GDP => dGDP. dGDP + Thioredoxin disulfide + H2O <=> GDP + Thioredoxin (R02019, EC 1.17.4.1). Catalysed by ribonucleoside-diphosphate reductase alpha chain: NFI80_19350, NFI80_21190; ribonucleoside-diphosphate reductase beta chain: NFI80_21085.
(4) dGDP <=> dGTP. ATP + dGDP <=> ADP + dGTP (R01857, EC 2.7.4.6). Catalysed by nucleoside-diphosphate kinase: NFI80_15240.
(5) New starting compound: CDP => dCDP. dCDP + Thioredoxin disulfide + H2O <=> Thioredoxin + CDP (R02024, EC 1.17.4.1). Catalysed by ribonucleoside-diphosphate reductase alpha chain: NFI80_19350, NFI80_21190; ribonucleoside-diphosphate reductase beta chain: NFI80_21085.
(6) dCDP <=> dCTP. ATP + dCDP <=> ADP + dCTP (R02326, EC 2.7.4.6). Catalysed by nucleoside-diphosphate kinase: NFI80_15240.
(7) New starting compound: UDP <=> dUDP. dUDP + Thioredoxin disulfide + H2O <=> Thioredoxin + UDP (R02018, EC 1.17.4.1). Catalysed by ribonucleoside-diphosphate reductase alpha chain: NFI80_19350, NFI80_21190; ribonucleoside-diphosphate reductase beta chain: NFI80_21085.
(8) dUDP <=> dUTP. ATP + dUDP <=> ADP + dUTP (R02331, EC 2.7.4.6). Catalysed by nucleoside-diphosphate kinase: NFI80_15240.

## Guanine ribonucleotide biosynthesis, IMP => GDP,GTP (module M00050, complete in this genome)
(1) IMP => Xanthosine 5'-phosphate. IMP + NAD+ + H2O <=> Xanthosine 5'-phosphate + NADH + H+ (R01130, EC 1.1.1.205). Catalysed by IMP dehydrogenase: guaB (NFI80_14940).
(2) Xanthosine 5'-phosphate => GMP. ATP + Xanthosine 5'-phosphate + Ammonia <=> AMP + Diphosphate + GMP (R01230, EC 6.3.5.2). Catalysed by GMP synthase (glutamine-hydrolysing): guaA (NFI80_23975). Alternatively: ATP + Xanthosine 5'-phosphate + L-Glutamine + H2O <=> AMP + Diphosphate + GMP + L-Glutamate (R01231, EC 6.3.5.2). Catalysed by GMP synthase (glutamine-hydrolysing): guaA.
(3) GMP <=> GDP. ATP + GMP <=> ADP + GDP (R00332, EC 2.7.4.8). Catalysed by guanylate kinase: gmk (NFI80_18415).
(4) GDP <=> GTP. ATP + GDP <=> ADP + GTP (R00330, EC 2.7.4.6). Catalysed by nucleoside-diphosphate kinase: NFI80_15240.

## Pyrimidine ribonucleotide biosynthesis, UMP => UDP/UTP,CDP/CTP (module M00052, complete in this genome)
(1) UMP <=> UDP. ATP + UMP <=> ADP + UDP (R00158, EC 2.7.4.22). Catalysed by uridylate kinase: pyrH (NFI80_22490).
(2) UDP <=> UTP. ATP + UDP <=> ADP + UTP (R00156, EC 2.7.4.6). Catalysed by nucleoside-diphosphate kinase: NFI80_15240.
(3) UTP => CTP. ATP + UTP + Ammonia <=> ADP + Orthophosphate + CTP (R00571, EC 6.3.4.2). Catalysed by CTP synthase: NFI80_07000. Alternatively: ATP + UTP + L-Glutamine + H2O <=> ADP + Orthophosphate + CTP + L-Glutamate (R00573, EC 6.3.4.2). Catalysed by CTP synthase: NFI80_07000.
(4) CTP <=> CDP. ATP + CDP <=> ADP + CTP (R00570, EC 2.7.4.6). Catalysed by nucleoside-diphosphate kinase: NFI80_15240.

## Adenine ribonucleotide biosynthesis, IMP => ADP,ATP (module M00049, complete in this genome)
(1) IMP => N6-(1,2-Dicarboxyethyl)-AMP. GTP + IMP + L-Aspartate <=> GDP + Orthophosphate + N6-(1,2-Dicarboxyethyl)-AMP (R01135, EC 6.3.4.4). Catalysed by adenylosuccinate synthase: NFI80_14290.
(2) N6-(1,2-Dicarboxyethyl)-AMP => AMP. N6-(1,2-Dicarboxyethyl)-AMP <=> Fumarate + AMP (R01083, EC 4.3.2.2). Catalysed by adenylosuccinate lyase: purB (NFI80_19355).
(3) AMP <=> ADP. ATP + AMP <=> 2 ADP (R00127, EC 2.7.4.3). Catalysed by adenylate kinase: NFI80_16990.
(4) ADP <=> ATP. ATP + NDP <=> ADP + Nucleoside triphosphate (R00331, EC 2.7.4.6). Catalysed by nucleoside-diphosphate kinase: NFI80_15240.

## Pyrimidine deoxyribonucleotide biosynthesis, UDP => dTTP (module M00938, partly present)
(1) UDP <=> dUDP. Reaction R02018 (NFI80_19350, NFI80_21190, NFI80_21085), as in step 7 of module M00053.
(2) dUDP <=> dUTP. Reaction R02331 (NFI80_15240), as in step 8 of module M00053.
(3) dUTP => dUMP. Reaction R02100. No gene is listed for this step.
(4) dUMP => dTMP. dUMP + 5,10-Methylenetetrahydrofolate <=> Dihydrofolate + dTMP (R02101, EC 2.1.1.45). Catalysed by thymidylate synthase: NFI80_12250.
(5) dTMP => dTDP. Reaction R02094. No gene is listed for this step.
(6) dTDP <=> dTTP. ATP + dTDP <=> ADP + dTTP (R02093, EC 2.7.4.6). Catalysed by nucleoside-diphosphate kinase: NFI80_15240.

## Further reactions
IMP => Inosine. IMP + H2O <=> Inosine + Orthophosphate (R01126, EC 3.1.3.5). Catalysed by 5'-nucleotidase: NFI80_06280; 5'/3'-nucleotidase: surE (NFI80_05125), surE (NFI80_05440).
AMP => Adenosine. AMP + H2O <=> Adenosine + Orthophosphate (R00183, EC 3.1.3.5). Catalysed by 5'-nucleotidase: NFI80_06280; 5'/3'-nucleotidase: surE.
Hypoxanthine => Xanthine. Hypoxanthine + NAD+ + H2O <=> Xanthine + NADH + H+ (R01768, EC 1.17.1.4). Catalysed by xanthine dehydrogenase YagR molybdenum-binding subunit: NFI80_03935, NFI80_09725, NFI80_11175, NFI80_16065; xanthine dehydrogenase YagS FAD-binding subunit: NFI80_03900, NFI80_03930, NFI80_09720, NFI80_16070; xanthine dehydrogenase YagT iron-sulfur-binding subunit: NFI80_03895, paoA (NFI80_03925), NFI80_09715, NFI80_16075.
GMP => Guanosine. GMP + H2O <=> Guanosine + Orthophosphate (R01227, EC 3.1.3.5). Catalysed by 5'-nucleotidase: NFI80_06280; 5'/3'-nucleotidase: surE.
AMP => Adenine. AMP + H2O <=> Adenine + D-Ribose 5-phosphate (R00182, EC 3.2.2.4). Catalysed by AMP nucleosidase: NFI80_03315.
Adenine => Hypoxanthine. Adenine + H2O <=> Hypoxanthine + Ammonia (R01244, EC 3.5.4.2). Catalysed by adenine deaminase: ade (NFI80_24810).
Hypoxanthine => IMP. IMP + Diphosphate <=> Hypoxanthine + 5-Phospho-alpha-D-ribose 1-diphosphate (R01132, EC 2.4.2.8). Catalysed by hypoxanthine phosphoribosyltransferase: hpt (NFI80_18815).
dGTP => Deoxyguanosine. dGTP + H2O <=> Deoxyguanosine + Triphosphate (R01856, EC 3.1.5.1). Catalysed by dGTPase: NFI80_20915.
dGMP => Deoxyguanosine. dGMP + H2O <=> Deoxyguanosine + Orthophosphate (R01968, EC 3.1.3.5). Catalysed by 5'-nucleotidase: NFI80_06280; 5'/3'-nucleotidase: surE.
Guanine => GMP. GMP + Diphosphate <=> Guanine + 5-Phospho-alpha-D-ribose 1-diphosphate (R01229, EC 2.4.2.8). Catalysed by hypoxanthine phosphoribosyltransferase: hpt.
dGMP <=> dGDP. ATP + dGMP <=> ADP + dGDP (R02090, EC 2.7.4.8). Catalysed by guanylate kinase: gmk.
Uracil => UMP. UMP + Diphosphate <=> Uracil + 5-Phospho-alpha-D-ribose 1-diphosphate (R00966, EC 2.4.2.9). Catalysed by uracil phosphoribosyltransferase: upp (NFI80_18060); pyrimidine operon attenuation protein / uracil phosphoribosyltransferase: NFI80_13830, pyrR (NFI80_24100).
UMP => Uridine. UMP + H2O <=> Uridine + Orthophosphate (R00963, EC 3.1.3.5). Catalysed by 5'-nucleotidase: NFI80_06280; 5'/3'-nucleotidase: surE.
Uridine => UMP. ATP + Uridine <=> ADP + UMP (R00964, EC 2.7.1.48). Catalysed by uridine kinase: NFI80_14460.
Uridine => UMP. GTP + Uridine <=> GDP + UMP (R00968, EC 2.7.1.48). Catalysed by uridine kinase: NFI80_14460.
CMP => Cytidine. CMP + H2O <=> Cytidine + Orthophosphate (R00511, EC 3.1.3.5). Catalysed by 5'-nucleotidase: NFI80_06280; 5'/3'-nucleotidase: surE.
Cytidine => CMP. ATP + Cytidine <=> ADP + CMP (R00513, EC 2.7.1.48). Catalysed by uridine kinase: NFI80_14460.
CMP <=> CDP. ATP + CMP <=> ADP + CDP (R00512, EC 2.7.4.25). Catalysed by CMP/dCMP kinase: cmk (NFI80_24870).
Cytidine => CMP. GTP + Cytidine <=> GDP + CMP (R00517, EC 2.7.1.48). Catalysed by uridine kinase: NFI80_14460.
dCMP => dUMP. dCMP + H2O <=> dUMP + Ammonia (R01663, EC 3.5.4.12). Catalysed by dCMP deaminase: NFI80_06630.
dUMP => Deoxyuridine. dUMP + H2O <=> Deoxyuridine + Orthophosphate (R02102, EC 3.1.3.5). Catalysed by 5'-nucleotidase: NFI80_06280; 5'/3'-nucleotidase: surE.
Deoxyuridine => dUMP. ATP + Deoxyuridine <=> ADP + dUMP (R02099, EC 2.7.1.21). Catalysed by thymidine kinase: NFI80_15170.
dCMP => Deoxycytidine. dCMP + H2O <=> Deoxycytidine + Orthophosphate (R01664, EC 3.1.3.5). Catalysed by 5'-nucleotidase: NFI80_06280; 5'/3'-nucleotidase: surE.
Deoxycytidine => dCMP. ATP + Deoxycytidine <=> ADP + dCMP (R01666, EC 2.7.1.74). Catalysed by deoxyadenosine/deoxycytidine kinase: NFI80_05455.
dCMP <=> dCDP. ATP + dCMP <=> ADP + dCDP (R01665, EC 2.7.4.25). Catalysed by CMP/dCMP kinase: cmk.
dTMP => Thymidine. dTMP + H2O <=> Thymidine + Orthophosphate (R01569, EC 3.1.3.5). Catalysed by 5'-nucleotidase: NFI80_06280; 5'/3'-nucleotidase: surE.
Thymidine => dTMP. ATP + Thymidine <=> ADP + dTMP (R01567, EC 2.7.1.21). Catalysed by thymidine kinase: NFI80_15170.
dTTP => dTMP. dTTP + H2O <=> dTMP + Diphosphate (R11323, EC 3.6.1.-). Catalysed by nucleoside triphosphate pyrophosphatase: NFI80_03295.
Xanthine => Xanthosine 5'-phosphate. Xanthosine 5'-phosphate + Diphosphate <=> Xanthine + 5-Phospho-alpha-D-ribose 1-diphosphate (R02142, EC 2.4.2.8). Catalysed by hypoxanthine phosphoribosyltransferase: hpt.
Xanthosine 5'-phosphate => Xanthosine. Xanthosine 5'-phosphate + H2O <=> Xanthosine + Orthophosphate (R02719, EC 3.1.3.5). Catalysed by 5'-nucleotidase: NFI80_06280; 5'/3'-nucleotidase: surE.
UTP => UMP. UTP + H2O <=> UMP + Diphosphate (R00662, EC 3.6.1.-). Catalysed by nucleoside triphosphate pyrophosphatase: NFI80_03295.
CTP => CMP. CTP + H2O <=> CMP + Diphosphate (R00515, EC 3.6.1.-). Catalysed by nucleoside triphosphate pyrophosphatase: NFI80_03295.
XTP => Xanthosine 5'-phosphate. XTP + H2O <=> Xanthosine 5'-phosphate + Diphosphate (R02720, EC 3.6.1.66). Catalysed by XTP/dITP diphosphohydrolase: rdgB (NFI80_15255).
dIDP <=> dITP. ATP + dIDP <=> ADP + dITP (R03530, EC 2.7.4.6). Catalysed by nucleoside-diphosphate kinase: NFI80_15240.
dITP => 2'-Deoxyinosine 5'-phosphate. dITP + H2O <=> 2'-Deoxyinosine 5'-phosphate + Diphosphate (R03531, EC 3.6.1.66). Catalysed by XTP/dITP diphosphohydrolase: rdgB.
2'-Deoxyinosine 5'-phosphate => Deoxyinosine. 2'-Deoxyinosine 5'-phosphate + H2O <=> Deoxyinosine + Orthophosphate (R12958, EC 3.1.3.5). Catalysed by 5'-nucleotidase: NFI80_06280; 5'/3'-nucleotidase: surE.
IDP <=> ITP. ATP + IDP <=> ADP + ITP (R00722, EC 2.7.4.6). Catalysed by nucleoside-diphosphate kinase: NFI80_15240.
dAMP <=> dADP. ATP + dAMP <=> ADP + dADP (R01547, EC 2.7.4.3). Catalysed by adenylate kinase: NFI80_16990.
dAMP => Deoxyadenosine. dAMP + H2O <=> Deoxyadenosine + Orthophosphate (R02088, EC 3.1.3.5). Catalysed by 5'-nucleotidase: NFI80_06280; 5'/3'-nucleotidase: surE.
Deoxyadenosine => dAMP. ATP + Deoxyadenosine <=> ADP + dAMP (R02089, EC 2.7.1.76). Catalysed by deoxyadenosine/deoxycytidine kinase: NFI80_05455.

## Modules complete in this genome
Adenine ribonucleotide biosynthesis, IMP => ADP,ATP (M00049)
Guanine ribonucleotide biosynthesis, IMP => GDP,GTP (M00050)
Pyrimidine ribonucleotide biosynthesis, UMP => UDP/UTP,CDP/CTP (M00052)
Deoxyribonucleotide biosynthesis, ADP/GDP/CDP/UDP => dATP/dGTP/dCTP/dUTP (M00053)
